317018.4 (emmamglass/ProbioticsAndWomensHealth): Reactions with no subsystem
Organism: Nesterenkonia sandarakina
101 reactions and 143 genes.
Identifiers like arl:AFL94_14350 are KEGG genes, often of other species, which seem to stand in for this genome's matching genes.

reaction | equation | compartment | EC | gene rule | PMID
Citrate Oxaloacetate-Lyase (Forming Acetate From The Pro-S Carboxymethyl Group Of Citrate) | Citrate <-> Acetate + Oxaloacetate | cytosol | 4.1.3.6 | arl:AFL94_14350 or aul:DCC27_004990 | -
O3-Acetyl-L-serine acetate-lyase (adding hydrogen sulfide) | H2S2O3 + O-Acetyl-L-serine + trdrd <-> Acetate + H+ + Sulfite + L-Cysteine + trdox | cytosol | 2.5.1.47, 2.5.1.49 | pfla:Pflav_073950 or ach:Achl_1360 or satk:SA2016_0493 or cms:CMS2340 or nae:BHE16_01895 | -
O-Succinylhomoserine (Thiol)-Lyase | L-Cysteine + O-Succinyl-L-homoserine -> Cystathionine + Succinate + H+ | cytosol | 2.5.1.48 | kfv:AS188_06315 or satk:SA2016_3102 | -
protoporphyrinogen oxidase (anaerobic) | 3 Fumarate + ProtoporphyrinogenIX <-> 3 Succinate + Protoporphyrin | cytosol | 1.3.3.4 | - | -
Protein biosynthesis | 0.5 L-Alanine + 0.25 L-Arginine + 0.5 L-Asparagine + 0.5 L-Aspartate + 0.05 L-Cysteine + 0.25 L-Glutamine + 0.5 L-Glutamate + 0.5 Glycine + 0.05 L-Histidine + 0.5 L-Isoleucine + 0.5 L-Leucine + 0.5 L-Lysine + 0.25 L-Methionine + 0.5 L-Phenylalanine + 0.25 L-Proline + 0.5 L-Serine + 0.5 L-Threonine + 0.05 L-Tryptophan + 0.25 L-Tyrosine + 0.5 L-Valine + H2O + 20 ATP -> Protein biosynthesis + 20 ADP + 20 Phosphate | cytosol | - | - | -
Biomass Reaction | 0.4 Protein biosynthesis + 0.15 RNA transcription + 0.05 DNA replication + 0.05 Lipid + 0.2 Cofactor Pool + 20 H2O + 20 ATP -> Biomass + 20 ADP + 20 Phosphate | cytosol | - | - | -
Monocarboxylic acid amide amidohydrolase | Monocarboxylic acid amide + H2O <-> Carboxylic acid + NH3 | cytosol | 3.5.1.4 | lagg:B0E33_10030 or mvq:MYVA_1393 or huw:FPZ11_07495 or brr:C1N80_00930 or cig:E7741_00220 | -
2-Acylglycerol Acylhydrolase | 2-Glyceride + H2O <-> Carboxylic acid + H+ + Glycerol | cytosol | 3.1.1.23 | rhg:EXZ61_13825 | -
cardiolipin synthase (periplasmic, n-C18:0) | 2 Phosphatidylglycerol dioctadecanoyl <-> Glycerol + cardiolipin tetraoctadecanoyl | cytosol | - | - | -
cardiolipin hydrolase (periplasm, n-C18:0) | cardiolipin tetraoctadecanoyl + H2O <-> 1,2-dioctadecanoyl-sn-glycerol 3-phosphate + Phosphatidylglycerol dioctadecanoyl | cytosol | - | - | -
1-octadecanoyl-sn-glycerol 3-phosphate O-acyltransferase (n-C18:0) | 1-octadecanoyl-sn-glycerol 3-phosphate + 2 H+ + Octadecanoyl-ACP <-> 1,2-dioctadecanoyl-sn-glycerol 3-phosphate + ACP | cytosol | 2.3.1.51 | - | -
Fatty Acid Biosynthesis (N-C18:0) | 16 NADPH + 15 H+ + Acetoacetyl-ACP + 7 Malonyl-acyl-carrierprotein- <-> Octadecanoyl-ACP + 8 H2O + 16 NADP + 7 CO2 + 7 ACP | cytosol | - | - | -
glycerol-3-phosphate acyltransferase (C18:0) | H+ + Glycerol-3-phosphate + Octadecanoyl-ACP <-> 1-octadecanoyl-sn-glycerol 3-phosphate + ACP | cytosol | 2.3.1.15 | - | -
1-tetradecanoyl-sn-glycerol 3-phosphate O-acyltransferase (n-C14:0) | 1-tetradecanoyl-sn-glycerol 3-phosphate + H+ + Myristoyl-ACP <-> 1,2-ditetradecanoyl-sn-glycerol 3-phosphate + ACP | cytosol | 2.3.1.51 | - | -
glycerol-3-phosphate acyltransferase (C14:0) | Glycerol-3-phosphate + Myristoyl-ACP <-> ACP + 1-tetradecanoyl-sn-glycerol 3-phosphate | cytosol | 2.3.1.15 | - | -
CDP-diacylglycerol synthetase (n-C14:0) | 1,2-ditetradecanoyl-sn-glycerol 3-phosphate + CTP <-> CDP-1,2-ditetradecanoylglycerol + PPi + H+ | cytosol | 2.7.7.41 | - | -
Phosphatidylglycerol synthase (n-C14:0) | Glycerol-3-phosphate + CDP-1,2-ditetradecanoylglycerol <-> Phosphatidylglycerophosphate ditetradecanoyl + CMP | cytosol | 2.7.8.5 | - | -
Lipid composition | 0.005 Phosphatidylglycerophosphate ditetradecanoyl + 0.005 Phosphatidylglycerophosphate dihexadecanoyl + 0.005 Phosphatidylglycerol dioctadecanoyl + 0.005 Diglucosyl-1,2 dipalmitoylglycerol + 0.005 Diglucosyl-1,2 dimyristoylglycerol + 0.005 Monoglucosyl-1,2 dipalmitoylglycerol + 0.005 Monoglucosyl-1,2 dimyristoylglycerol -> Lipid | cytosol | - | - | -
diacylglycerol kinase (n-C14:0) | ATP + 1,2-Diacyl-sn-glycerol ditetradecanoyl <-> ADP + 1,2-ditetradecanoyl-sn-glycerol 3-phosphate | cytosol | 2.7.1.107 | - | -
Cyanoglycoside glucohydrolase | Cyanoglycoside + H2O <-> Cyanohydrin + D-Glucose | cytosol | 3.2.1.21 | serw:FY030_06850 or now:GBF35_11770 or noa:BKM31_32915 or mfol:DXT68_14260 or lxl:KDY119_00151 or msm:MSMEG_5144 | -
rxn02425 | L-methylmalonyl-CoA + H2O -> Methylmalonate + CoA + H+ | cytosol | - | rhj:HZY79_14890 | -
ATP:N-acetyl-D-glucosamine 1-phosphotransferase | N-Acetyl-beta-D-glucosamine + ATP <-> 2-acetamido-2-deoxy-1-O-phosphonato-alpha-D-glucopyranose + ADP + H+ | cytosol | 2.7.1.162 | mbas:ALGA_0544 | -
choline oxidase | H2O + 2 O2 + Choline -> 2 H2O2 + H+ + BET | cytosol | 1.1.3.17 | bly:A2T55_10975 | -
Udp-N-Acetyl-D-Galactosamine:D-Glucuronyl-N-Acetyl-1,3-Beta-D-Galactosaminylproteoglycan Beta-1,4-N-Acetylgalactosaminyltransferase | D-Glucuronyl-N-acetyl-1,3-beta-D-galactosaminylproteoglycan + UDP-N-acetyl-D-galactosamine <-> N-Acetyl-beta-D-galactosaminyl-1,4-beta-D-glucuronyl-N-acetyl-1,3- beta-D-galactosaminylproteoglycan + UDP | cytosol | 2.4.1.175 | aym:YM304_30210 or this:HZT40_01845 or fbl:Fbal_0446 | -
4a-hydroxytetrahydrobiopterin hydro-lyase | 4a-Hydroxytetrahydrobiopterin <-> Dihydrobiopterin + H2O | cytosol | 4.2.1.96 | cry:B7495_05565 | -
rxn03282 | 5beta-Cholestane-3alpha,7alpha,26-triol + NAD <-> 3alpha,7alpha-Dihydroxy-5beta-cholestan-26-al + NADH + H+ | cytosol | 1.1.1.1 | bcg:BCG9842_B1741 or rer:RER_26460 or mts:MTES_1651 or hma:pNG7103 | -
3alpha,7alpha-Dihydroxy-5beta-cholestan-26-al:NAD+ oxidoreductase | H2O + NAD + 3alpha,7alpha-Dihydroxy-5beta-cholestan-26-al <-> 3alpha,7alpha-Dihydroxy-5beta-cholestanate + NADH + 2 H+ | cytosol | 1.2.1.3 | nda:Ndas_1930 or sld:T261_0279 or bme:BMEII0141 | -
Pled | 2 GTP <-> cdiGMP + 2 PPi + 2 H+ | cytosol | 2.7.7.65 | mym:A176_003197 or din:Selin_2550 or fra:Francci3_2523 or ecog:FIV45_08635 or acp:A2cp1_2397 or acp:A2cp1_1566 or msd:MYSTI_04949 or ade:Adeh_0429 or abs:AZOBR_p130136 or rpa:RPA3132 or cpaf:C6V80_04745 or ati:AL072_13695 or mym:A176_005457 or chiz:HQ393_13125 or mbu:Mbur_1899 | -
NADH:(quinone-acceptor) oxidoreductase | Vitamin K + NADH + H+ <-> Reduced Vitamin K + NAD | cytosol | 1.6.5.2 | sbe:RAAC3_TM7C01G0130 or pact:CA264_10595 or plap:EAO79_08045 | -
Atp:L-Selenomethione S-Adenosyltransferase | Selenomethionine + H2O + ATP <-> Se-Adenosylselenomethionine + Phosphate + PPi + H+ | cytosol | 2.5.1.6 | arl:AFL94_08585 | -
Dihydrolipoamide Dehydrogenase | Dihydrolipoamide + NAD <-> NADH + H+ + Lipoamide | cytosol | 1.8.1.4 | mac:MA_1652 or cthm:CFE_2278 or nbr:O3I_019205 or mlu:Mlut_13320 | -
PYRUVATEDECARB-RXN | Lipoamide + Pyruvate + H+ -> S-Acetyldihydrolipoamide + CO2 | cytosol | 1.2.4.1 | ari:UM93_12275 or kfv:AS188_12135 or blut:EW640_10980 or krs:EQG70_15345 or nae:BHE16_09030 or kfv:AS188_05140 | -
3-Methyl-2-Oxobutanoate:Lipoamide Oxidoreductase(Decarboxylating And Acceptor-2-Methylpropanoylating) | H+ + 3-Methyl-2-oxobutanoate + Lipoamide -> S-(2-Methylpropionyl)-dihydrolipoamide + CO2 | cytosol | 1.2.4.4 | stq:Spith_2022 | -
2-oxoisovalerate dehydrogenase, putative / 3-methyl-2-oxobutanoate dehydrogenase, putative / branched-chain alpha-keto acid dehydrogenase E1 alpha subunit, putative | 2-Oxo-3-methylvalerate + H+ + Lipoamide <-> S-(2-Methylbutanoyl)-dihydrolipoamide + CO2 | cytosol | 1.2.4.4 | stq:Spith_2022 | -
Purine-Nucleoside:Phosphate Ribosyltransferase | Purine + Ribose 1-phosphate -> Nebularine + Phosphate | cytosol | 2.4.2.1 | krs:EQG70_12335 | -
Dolichyl-phosphate-D-mannose:protein O-D-mannosyltransferase | Protein serine + Dolichyl phosphate D-mannose <-> Dolichyl phosphate + O-D-Mannosylprotein + H+ | cytosol | 2.4.1.109 | cig:E7741_11090 | -
R05659 | 2-Inosose -> D-2,3-Diketo 4-deoxy-epi-inositol + H2O | cytosol | - | gma:AciX8_2249 or hch:HCH_01158 | -
GDP-mannose:GlcA-beta-(1->2)-D-Man-alpha-(1->3)-D-Glc-beta-(1->4)-D-Glc-alpha-1-diphospho-ditrans,octacis-undecaprenol 4-beta-mannosyltransferase | D-GlcA-beta-(1->2)-D-Man-alpha-(1->3)-D-Glc-beta-(1->4)-D-Glc-alpha-1-diphospho-ditrans,octacis-undecaprenol + GDP-mannose <-> D-Man-beta-(1,4)- GlcA-beta-(1,2)-D-Man-alpha-(1,3)-D-Glc-beta-(1,4)-Glc-alpha-1-diphosphoundecaprenol + GDP | cytosol | 2.4.1.251 | aez:C3E78_02035 or arh:AHiyo8_65360 or moy:CVS54_00661 | -
Methanol Hydrogen Peroxide Oxidoreductase | H2O2 + Methanol -> Formaldehyde + 2 H2O | cytosol | 1.11.1.21, 1.11.1.6, 1.11.1.7 | rsa:RSal33209_0845 or hda:BB347_06100 or chn:A605_05250 or ach:Achl_1733 | -
Udp Glucose Nad 6 Oxidoreductase | H2O + NAD + UDP-glucose -> NADH + 4 H+ + UDPglucuronate | cytosol | - | satk:SA2016_2887 or ane:AN27039_3018 | -
Alpha-D-Glucuronate:N-Acetyl-Beta-D-Galactosaminyl-(1->4)-Beta-D-Glucuronosyl-Proteoglycan 3-Beta-Glucuronosyltransferase | N-Acetyl-beta-D-galactosaminyl-(1->4)-beta-D- glucuronosylproteoglycan + UDPglucuronate <-> beta-D-Glucuronosyl-(1->3)-N-acetyl-beta-D-galactosaminyl-(1->4)- beta-D-glucuronosylproteoglycan + UDP | cytosol | 2.4.1.226 | aym:YM304_30210 or this:HZT40_01845 or fbl:Fbal_0446 | -
ATP:adenylylsulfate 3'-phosphotransferase | ATP + Adenylylselenate <-> 3'-Phosphoadenylylselenate + ADP + H+ | cytosol | 2.7.1.25 | bja:bll1475 or pmob:HG718_01310 or xau:Xaut_1400 or star:G3545_22785 or azz:DEW08_13305 or siw:GH266_22315 | -
ferreirin:NADP+ oxidoreductase | Dehydroferreirin + NADPH + 2 H+ <-> Ferreirin + NADP | cytosol | 1.3.1.45 | gez:FE251_03535 | -
UDP-glucose:ditrans,octacis-undecaprenyl-phosphate glucose phosphotransferase | (2Z,6Z,10Z,14Z,18Z,22Z,26Z,30Z,34E,38E)-3,7,11,15,19,23,27,31,35,39,43-undecamethyltetratetraconta-2,6,10,14,18,22,26,30,34,38,42-undecaen-1-yl phosphate + UDP-glucose <-> alpha-D-Glucopyranosyl-diphospho-ditrans,octacis-undecaprenol + UMP | cytosol | 2.7.8.31 | stes:MG068_09180 or xve:BJD12_03945 | -
3'(2'),5'-BISPHOSPHATE-NUCLEOTIDASE-RXN | H2O + Adenosine 3-5-bisphosphate -> Phosphate + AMP | cytosol | 3.1.3.7 | aru:ASPU41_19875 or dal:Dalk_2742 | -
CTP:tRNA cytidylyltransferase | tRNA with a 3' cytidine + CTP <-> tRNA with a 3' CC + PPi + H+ | cytosol | 2.7.7.72 | chu:CHU_2535 | -
ATP:tRNA adenylyltransferase | tRNA with a 3' CC + ATP <-> tRNA with a 3' CCA end + PPi + H+ | cytosol | 2.7.7.72 | chu:CHU_2535 | -
[enzyme]-S-sulfanylcysteine:tRNA-uridine sulfurtransferase(ATP-hydrolysing) | tRNA uridine + C15812 + ATP <-> tRNA containing s2U + C15811 + PPi + AMP | cytosol | 2.8.1.4 | cig:E7741_05675 | -
(S)-2-Acetolactate pyruvate-lyase (carboxylating) | Pyruvate + 2-Hydroxyethyl-ThPP <-> (2S)-2-hydroxy-2-methyl-3-oxobutanoate + TPP | cytosol | 2.2.1.6 | krh:KRH_10220 or nae:BHE16_01420 or arl:AFL94_04985 | -
(S)-2-Aceto-2-hydroxybutanoate pyruvate-lyase (carboxylating) | 2-Oxobutyrate + 2-Hydroxyethyl-ThPP <-> 2-Aceto-2-hydroxybutanoate + TPP | cytosol | 2.2.1.6 | krh:KRH_10220 or nae:BHE16_01420 or arl:AFL94_04985 | -
2-Acetolactate pyruvate-lyase (carboxylating) | Pyruvate + 2-Hydroxyethyl-ThPP <-> TPP + ALCTT | cytosol | 2.2.1.6 | krh:KRH_10220 or nae:BHE16_01420 or arl:AFL94_04985 | -
tRNA-guanine:queuine tRNA-ribosyltransferase | Base Q + tRNA guanine <-> tRNA queuine + Guanine | cytosol | 2.4.2.29 | blut:EW640_13105 | -
methylamine:oxygen oxidoreductase (deaminating) (copper-containing) | Methanamine + H2O + O2 -> NH3 + H2O2 + Formaldehyde | cytosol | 1.4.3.21 | lse:F1C12_07225 | -
Glucose 6-Phosphate Dehydrogenase (G6P-A) | NADP + 6-O-phosphonato-alpha-D-glucopyranose <-> NADPH + H+ + 6-phospho-D-glucono-1-5-lactone | cytosol | 1.1.1.49 | art:Arth_2094 | -
Nicotinate Nucleotide Pyrophosphate Phosphoribosyltransferase Carboxylating | 3 Quinolinate + H+ + 5 PRPP -> 13 CO + 6 PPi + 3 Nicotinate ribonucleotide | cytosol | - | mprt:ET475_13975 | -
Se-Adenosylselenohomocysteine hydrolase | Se-Adenosylselenohomocysteine + H2O <-> Selenohomocysteine + Adenosine | cytosol | 3.3.1.1 | nae:BHE16_05090 | -
L-Serine hydro-lyase (adding homocysteine) | Selenohomocysteine + L-Serine <-> Selenocystathionine + H2O | cytosol | 4.2.1.22 | mlu:Mlut_17600 | -
Fructokinase | ATP + D-Fructose <-> ADP + H+ + D-fructose-6-phosphate | cytosol | 2.7.1.1, 2.7.1.4 | mlu:Mlut_00940 | -
Acylphosphatase | H2O + 1,3-Bisphospho-D-glycerate -> Phosphate + H+ + 3-Phosphoglycerate | cytosol | 3.6.1.7 | aul:DCC27_009915 | -
Plastoquinol:oxidized-plastocyanin oxidoreductase | Plastoquinol-9 + 2 Oxidized plastocyanin <-> Plastoquinone A + 2 Reduced plastocyanin + 2 H+ | cytosol | 1.10.9.1 | bfa:Bfae_09350 or aul:DCC27_004360 | -
Plastoquinol:oxidized-plastocyanin oxidoreductase | Plastoquinol-1 + 2 Oxidized plastocyanin <-> Plastoquinone-1 + 2 H+ + 2 Reduced plastocyanin | cytosol | 1.10.9.1 | bfa:Bfae_09350 or aul:DCC27_004360 | -
acetyl-CoA:phosphinothricin N-acetyltransferase | L-2-Amino-4-(hydroxymethylphosphinyl)butanoate + Acetyl-CoA <-> N-Acetylphinothricin + CoA + H+ | cytosol | 2.3.1.183 | sxi:SXIM_43020 | -
Protein N6 Octanoyl Lysine Sulfur Sulfurtransferase | 2 S + Protein N6-(octanoyl)lysine + S-Adenosyl-L-methionine <-> 5'-Deoxyadenosine + Protein N6-(lipoyl)lysine + L-Methionine + H+ | cytosol | - | aau:AAur_1747 | -
dTDPglucose 4-epimerase | dTDPglucose <-> dTDP-galactose | cytosol | 5.1.3.2 | byi:BYI23_A020580 or chm:B842_04895 or rbh:B4966_12930 or noa:BKM31_39750 or nou:Natoc_0530 | -
Aconitate Hydratase, Glyoxysome | Citrate <-> Isocitrate | cytosol | 4.2.1.3 | kod:HBK84_07450 | -
Gallate:oxygen 4,5-oxidoreductase (decyclizing) | O2 + Gallate -> 4-Carboxy-2-hydroxyhexa-2,4-dienedioate + 2 H+ | cytosol | 1.13.11.8 | arn:CGK93_10095 | -
N-Acetylmuramoyl-Ala amidohydrolase | N-Acetylmuramoyl-Ala + H2O <-> N-Acetyl-D-muramoate + L-Alanine | cytosol | 3.5.1.28 | btm:MC28_4469 or blut:EW640_10715 or bsl:A7A1_0839 or micg:GJV80_20440 or kur:ASO14_1042 | -
GDP-mannose:D-Glc-beta-(1->4)-Glc-alpha-1-diphospho-ditrans,octacis-undecaprenol 3-alpha-mannosyltransferase | D-Glc-beta-(1->4)-Glc-alpha-1-diphospho-ditrans,octacis-undecaprenol + GDP-mannose <-> D-Man-alpha-(1->3)-D-Glc-beta-(1->4)-D-Glc-alpha-1-diphospho-ditrans,octacis-undecaprenol + GDP | cytosol | 2.4.1.252 | sjp:SJA_C2-01960 or hmc:HYPMC_1765 | -
2-Propyn-1-al:NAD+ oxidoreductase | 2-Propyn-1-al + H2O + NAD <-> Propynoate + NADH + 2 H+ | cytosol | 1.2.1.3 | nda:Ndas_1930 or sld:T261_0279 or bme:BMEII0141 | -
biotin carboxylase | ATP + H2CO3 + Holo-[carboxylase] <-> Carboxybiotin-carboxyl-carrier protein + ADP + Phosphate + H+ | cytosol | 6.3.4.14 | kfv:AS188_07980 or glu:F0M17_03340 | -
R05617_c | 37 1-4-Dihydroxy-2-naphthoate + 14 Farnesylfarnesylgeraniol <-> 27 CO2 + 14 PPi + 135 H+ + 47 2dmmq7 | cytosol | - | ari:UM93_11060 | -
2-Methyl-3-oxopropanoate:NAD+ oxidoreductase (CoA-propanoylating) | 3-Oxo-2-methylpropanoate + NAD + CoA <-> NADH + CO2 + Propionyl-CoA | cytosol | 1.2.1.27 | krh:KRH_16540 | -
Zeta Carotene Hydrogen Donor Oxygen Oxidoreductase | Neurosporene + H2 -> zeta-Carotene | cytosol | - | aau:AAur_0318 or krs:EQG70_15370 | -
(5-L-Glutamyl)-Peptide:Se-Methylselenocysteine 5-Glutamyltransferase | Se-Methylselenocysteine + (5-L-Glutamyl)-peptide <-> 5-L-Glutamyl-Se-methylselenocysteine + Peptide | cytosol | 2.3.2.2 | cig:E7741_11700 or bly:A2T55_01575 | -
gamma-glutamyltranspeptidase family protein | Leukotriene C4 + H2O <-> LTD4 + 2-Aminoglutaric acid | cytosol | 2.3.2.2 | cig:E7741_11700 or bly:A2T55_01575 | -
Gamma Glutamyl Beta Aminopropiononitrile Amidohydrolase | 2-Aminoglutaric acid + H+ + L-3-Cyanoalanine -> gamma-Glutamyl-3-aminopropiononitrile + H2O + CO2 | cytosol | - | cig:E7741_11700 or bly:A2T55_01575 | -
glutathione-disulfide reductase | NADH + H+ + Oxidized glutathione <-> NAD + 2 GSH | cytosol | 1.8.1.7 | cart:PA27867_3988 | -
xylitol:oxygen oxidoreductase | Xylitol + O2 -> Xylose + H2O2 | cytosol | 1.1.3.41 | phw:G7075_12550 | -
R07981_c | 2 1,3,7-Trimethyluric acid + 2 H2O + 3 O2 + 4 H+ -> 2 3,6,8-Trimethylallantoin + 2 CO2 + 2 H2O2 | cytosol | - | brr:C1N80_00895 | -
Alpha-Amylase, Amy3, Putative / 1,4-Alpha-D-Glucan Glucanohydrolase, Putative | Starch <-> Dextrin | cytosol | 3.2.1.1 | nwr:E3U44_15235 | -
4-(phosphonooxy)threonine:NAD oxidoreductase | NAD + 4-(Phosphonooxy)-threonine -> NADH + CO2 + 3-Amino-2-oxopropyl phosphate | cytosol | 1.1.1.262 | rhj:HZY79_12550 | -
2-dehydro-L-idonate:NADP+ 5-oxidoreductase | 2-Dehydro-D-galactonate + NADP <-> 2,5-diketo-D-gluconate + NADPH + H+ | cytosol | 1.1.1.274 | arm:ART_3754 or mdu:MDUV_27700 | -
Malate Oxidase | O2 + L-Malate -> H2O2 + Oxaloacetate | cytosol | 1.1.3.3 | acry:AC20117_21325 | -
Histidinol dehydrogenase | H2O + 2 NAD + L-Histidinol <-> 2 NADH + 3 H+ + L-Histidine | cytosol | 1.1.1.23 | cig:E7741_02575 | -
Glycerol-3-Phosphate: Acyl-Coa Acyltransferase (16:0) | H+ + Glycerol-3-phosphate + Palmitoyl-CoA <-> 1-hexadecanoyl-sn-glycerol 3-phosphate + CoA | cytosol | 2.3.1.15 | - | -
palmitoyl-1-acylglycerol-3-phosphate O-acyltransferase | Palmitoyl-CoA + 1-hexadecanoyl-sn-glycerol 3-phosphate <-> CoA + 1,2-dihexadecanoyl-sn-glycerol 3-phosphate | cytosol | 2.3.1.51 | - | -
CDP-diacylglycerol synthetase (n-C16:0) | 1,2-dihexadecanoyl-sn-glycerol 3-phosphate + CTP <-> CDP-1,2-dihexadecanoylglycerol + PPi + H+ | cytosol | 2.7.7.41 | - | -
Phosphatidylglycerol synthase (n-C16:0) | Glycerol-3-phosphate + CDP-1,2-dihexadecanoylglycerol <-> Phosphatidylglycerophosphate dihexadecanoyl + CMP | cytosol | 2.7.8.5 | - | -
diacylglycerol kinase (n-C16:0) | ATP + 1,2-Diacyl-sn-glycerol dihexadecanoyl <-> ADP + 1,2-dihexadecanoyl-sn-glycerol 3-phosphate | cytosol | 2.7.1.107 | - | -
Hydrogen selenide:NADP+ oxidoreductase | 3 H2O + 3 NADPH + Selenide <-> 3 NADP + 10 H+ + Selenite | cytosol | 1.8.1.2 | - | -
palmitoyl-UDP-glucosyltransferase (monoglucosyl) | 1,2-Diacyl-sn-glycerol dihexadecanoyl + UDP-glucose <-> Monoglucosyl-1,2 dipalmitoylglycerol + UDP | cytosol | - | - | -
palmitoyl-UDP-glucosyltransferase (diglucosyl) | UDP-glucose + Monoglucosyl-1,2 dipalmitoylglycerol <-> Diglucosyl-1,2 dipalmitoylglycerol + UDP | cytosol | - | - | -
RNA transcription | 0.5 CTP + 0.5 UTP + 2 ATP + 0.5 GTP + H2O -> RNA transcription + 2 ADP + 2 Phosphate + PPi | cytosol | - | - | -
Cofactor Pool | 0.005 Na+ + 0.005 Ca2+ + 0.005 K+ + 0.005 BIOT + 0.005 PAN + 0.005 Pyridoxol + 0.005 Folate + 0.005 Nicotinamide + 0.005 ABEE + 0.005 Riboflavin + 0.005 Thiamin + 0.005 Co2+ + 0.005 Mn2+ + 0.005 Mg + 0.005 Fe2+ + 0.005 Cl- + 0.005 Acetyl-CoA + 0.0005 CoA + 0.0005 FAD + 0.005 NAD + 0.005 NADH + 0.005 NADP + 0.005 NADPH + 0.005 ATP + 0.005 ADP + 0.5 Phosphate + 0.005 PPi + 0.005 GTP + 0.005 GDP -> Cofactor Pool | cytosol | - | - | -
myristoyl-UDP-glucosyltransferase (monoglucosyl) | 1,2-Diacyl-sn-glycerol ditetradecanoyl + UDP-glucose <-> Monoglucosyl-1,2 dimyristoylglycerol + UDP | cytosol | - | - | -
myristoyl-UDP-glucosyltransferase (diglucosyl) | UDP-glucose + Monoglucosyl-1,2 dimyristoylglycerol <-> Diglucosyl-1,2 dimyristoylglycerol + UDP | cytosol | - | - | -
Sodium Pump | 2 K+ [extracellular] + H2O [extracellular] + ATP [cytosol] + 3 Na+ [extracellular] <-> ADP [cytosol] + Phosphate [cytosol] + H+ [cytosol] + 2 K+ [cytosol] + 3 Na+ [cytosol] | several | 3.6.3.9, 7.2.2.l | - | -
ASPAROXO-RXN | Glyoxalate + L-Asparagine <-> Glycine + 2-Oxosuccinamate | cytosol | 2.6.1.- | - | -
DNA replication | dATP + 0.5 dCTP + TTP + 0.5 dGTP + 4 ATP + H2O -> DNA replication + 4 ADP + 4 Phosphate + PPi | cytosol | - | - | -
Cytochrome C Oxidase | 4 Cytochrome c2+ + O2 + 4 H+ <-> 4 Cytochrome c3+ + 2 H2O | cytosol | 1.7.2.1, 1.9.3.1 | acry:AC20117_18895 or nae:BHE16_02655 or dni:HX89_06090 or mlu:Mlut_12120 | -
Nitrite:(acceptor) oxidoreductase | H2O + Nitrite + 2 Cytochrome c3+ <-> Nitrate + 3 H+ + 2 Cytochrome c2+ | cytosol | 1.7.99.4 | csz:CSSP291_07365 or cart:PA27867_1089 | -